Stanieria-Cyanosphaera (paromita98/RECONSTRUCTION-OF-GENOME-SCALE-METABOLIC-MODEL): 4-hydroxy-2(1H)-quinolone biosynthesis
Organism: Stanieria cyanosphaera
4 reactions and 3 genes.

- NH3 + Chorismate => H2O + H+ + Pyruvate + Anthranilate in the cytosol. chorismate pyruvate-lyase (amino-accepting; anthranilate-forming) (EC 4.1.3.27), encoded by (NC_019748_1_1767621_1768721 or NC_019748_1_4398080_4396635) and NC_019748_1_239401_238823.
- ATP + CoA + Anthranilate => PPi + AMP + Anthranilyl-CoA in the cytosol. Anthranilate:CoA ligase (AMP-forming) (EC 6.2.1.32), no gene assigned.
- L-Glutamine + Chorismate => H+ + Pyruvate + L-Glutamate + Anthranilate in the cytosol. Chorismate pyruvate-lyase (amino-accepting) (EC 4.1.3.27), encoded by (NC_019748_1_1767621_1768721 or NC_019748_1_4398080_4396635) and NC_019748_1_239401_238823.
- ATP + CoA + N-Methylanthranilate => PPi + AMP + N-Methylanthraniloyl-CoA in the cytosol. N-Methylanthranilate:CoA ligase (AMP-forming) (EC 6.2.1.32), no gene assigned.

Genes: NC_019748_1_1767621_1768721, NC_019748_1_4398080_4396635, NC_019748_1_239401_238823